Gut microbiome atlas model msp_1365: Fructose and mannose metabolism
Organism: Megasphaera sp. UBA1696 (metagenomic species pangenome msp_1365)
14 reactions.
The model file names no subsystems; reactions are grouped by the subsystem or pathway that their identifiers have in BiGG, VMH, KEGG or MetaCyc, so a group may be only a fragment of its pathway.

1. ATP:D-glucose 6-phosphotransferase (rxn00975), EC 2.7.1.1, 2.7.1.7
   ATP + D-Mannose → ADP + D-mannose-6-phosphate  (cytosol)

2. D-Mannose 6-phosphate 1,6-phosphomutase (rxn01329), EC 5.4.2.8
   D-mannose-6-phosphate ⇌ D-Mannose1-phosphate  (cytosol)

3. alpha-D-Glucose:NADP+ 1-oxidoreductase (rxn01310), EC 1.1.1.21
   NADPH + D-Glucose + H+ → NADP + Sorbitol  (cytosol)

4. D-Glucitol:NAD+ 2-oxidoreductase (rxn00634), EC 1.1.1.14, 1.1.1.15
   NAD + Sorbitol ⇌ NADH + H+ + D-Fructose  (cytosol)

5. Protein-N(pai)-phosphohistidine:sugar N(pai)-phosphotransferase (rxn06348), EC 2.7.1.69
   H+ + D-Fructose + Protein N-pros-phosphohistidine → D-fructose-1-phosphate + Protein histidine  (cytosol)

6. ATP:D-fructose-1-phosphate 6-phosphotransferase (rxn01492), EC 2.7.1.56
   ATP + D-fructose-1-phosphate → ADP + D-fructose-1,6-bisphosphate  (cytosol)

7. D-Fructose 1-phosphate D-glyceraldehyde-3-phosphate-lyase (rxn01870), EC 4.1.2.13
   D-fructose-1-phosphate → Glycerone-phosphate + D-Glyceraldehyde  (cytosol)

8. L-Fuculose-1-phosphate lactaldehyde-lyase (rxn01620), EC 4.1.2.17
   L-Fuculose1-phosphate ⇌ Glycerone-phosphate + L-Lactaldehyde  (cytosol)

9. L-Rhamnulose-1-phosphate lactaldehyde-lyase (rxn01621), EC 4.1.2.19
   L-Rhamnulose 1-phosphate ⇌ Glycerone-phosphate + L-Lactaldehyde  (cytosol)

10. Protein-N(pai)-phosphohistidine:sugar N(pai)-phosphotransferase (rxn06983), EC 2.7.1.69
   H+ + Sorbitol + Protein N-pros-phosphohistidine → Sorbitol 6-phosphate + Protein histidine  (cytosol)

11. L-Rhamnose ketol-isomerase (rxn01761), EC 5.3.1.14
   L-Rhamnose ⇌ L-Rhamnulose  (cytosol)

12. ATP:L-rhamnulose 1-phosphotransferase (rxn02161), EC 2.7.1.5
   ATP + L-Rhamnulose ⇌ ADP + L-Rhamnulose 1-phosphate  (cytosol)

13. rxn02313, EC 1.1.1.-
   NADPH + H+ + L-Sorbose 1P → NADP + Sorbitol 6-phosphate  (cytosol)

14. Protein-N(pai)-phosphohistidine:sugar N(pai)-phosphotransferase (rxn06224), EC 2.7.1.69
   H+ + D-Mannitol + Protein N-pros-phosphohistidine → D-mannitol-1-phosphate + Protein histidine  (cytosol)